SRR9219827.asm1 (Gibbons-Lab/2021_microbiome_course_data): Purine metabolism
Organism: an organism or community that the file does not name
11 reactions and 8 genes.
The model file names no subsystems; reactions are grouped by the subsystem or pathway that their identifiers have in BiGG, VMH, KEGG or MetaCyc, so a group may be only a fragment of its pathway.

1. DGTP:pyruvate 2-O-phosphotransferase, cytosol (AGPOP), EC 2.7.1.40
   DGDP + H+ + Phosphoenolpyruvate => DGTP + Pyruvate  (cytosol)
   Genes: k141_29_239
   Rhea 30791, 30792; KEGG R01858; MetaNetX MNXR95613

2. ANTDR
   ATP + Reduced FMN => DATP + FMN C17H19N4O9P + H2O  (cytosol)
   Genes: k141_13_35

3. AP3S
   ADP + ATP + 4 H+ => P1,P3-Bis(5-adenosyl) triphosphate + Diphosphate  (cytosol)
   Genes: k141_33_322

4. TPHAP
   H2O + P1,P3-Bis(5-adenosyl) triphosphate => ADP + AMP + 5 H+  (cytosol)

5. Deoxyguanosine kinase (DGNSK), EC 2.7.1.113, 2.7.1.145, 2.7.1.74
   ATP + Deoxyguanosine => ADP + DGMP + H+  (cytosol)
   Genes: k141_29_83
   Rhea 19201, 19202; KEGG R01967; MetaNetX MNXR97323

6. GDPDPKE
   ATP + GTP + 6 H+ => AMP + PppGpp  (cytosol)
   Genes: k141_23_36 or k141_23_67

7. GDTPR
   H2O + PppGpp => 8 H+ + Phosphate + Guanosine 3',5'-bis(diphosphate)  (cytosol)
   Genes: k141_23_67 or k141_29_208

8. PPGPPDPE
   H2O + PppGpp => GTP + 7 H+ + Diphosphate  (cytosol)
   Genes: k141_23_36

9. Ribosylpyrimidine nucleosidase (GNNUC), EC 3.2.2.1, 3.2.2.8
   Guanosine + H2O => Guanine + D-Ribose  (cytosol)
   Genes: k141_29_60
   Rhea 30771, 30772; KEGG R01677; MetaNetX MNXR100392

10. RNTR2_2
   Reduced FMN + GTP => DGTP + FMN C17H19N4O9P + H2O  (cytosol)
   Genes: k141_13_35

11. DATP:pyruvate O2-phosphotransferase Purine metabolism EC:2.7.1.40 (r0280)
   DADP + H+ + Phosphoenolpyruvate => DATP + Pyruvate  (cytosol)
   Genes: k141_29_239
   Rhea 30727, 30728; KEGG R01138; MetaNetX MNXR97145

Genes: k141_29_239, k141_13_35, k141_33_322, k141_29_83, k141_23_36, k141_23_67, k141_29_208, k141_29_60